De Novo Triacylglycerol Biosynthesis TG(i-22:0/i-18:0/a-25:0) (SMP0042292, PW043196)

Organism: Homo sapiens
Category: Metabolite Pathway / Metabolic

Summary
A triglyceride (TG, triacylglycerol, TAG, or triacylglyceride) is an ester derived from glycerol and three fatty acids. Triglycerides are the main constituents of body fat in humans and other animals, as well as vegetable fat. They are also present in the blood to enable the bidirectional transference of adipose fat and blood glucose from the liver, and are a major component of human skin oils. (Wikipedia) De novo biosynthesis of triglycerides is also known as the phosphatidic acid pathway, and it is mainly associated with the liver and adipose tissue. All membrane-localized enzymes are coloured dark green in the image. First, dihydroxyacetone phosphate (or glycerone phosphate) from glycolysis is used by the cytosolic enzyme glycerol-3-phosphate dehydrogenase [NAD(+)] to synthesize sn-glycerol 3-phosphate. Second, the mitochondrial outer membrane enzyme glycerol-3-phosphate acyltransferase esterifies an acyl-group to the sn-1 position of sn-glycerol 3-phosphate to form 1-acyl-sn-glycerol 3-phosphate (lysophosphatidic acid or LPA). The next three steps are localized to the endoplasmic reticulum membrane. The enzyme 1-acyl-sn-glycerol-3-phosphate acyltransferase converts LPA into phosphatidic acid (1,2-diacyl-sn-glycerol 3-phosphate) by esterifying an acyl-group to the sn-2 position of the glycerol backbone. Next, magnesium-dependent phosphatidate phosphatase catalyzes the conversion of phosphatidic acid into diacylglycerol. Last, the enzyme diacylglycerol O-acyltransferase synthesizes triacylglycerol from diacylglycerol and a fatty acyl-CoA.

Reactions and transport
1. NADH + Dihydroxyacetone phosphate + Hydrogen Ion => NAD + Glycerol 3-phosphate; catalysed by Glycerol-3-phosphate dehydrogenase [NAD(+)], cytoplasmic (GPD1)
2. Isodocosanoyl-CoA + Glycerol 3-phosphate => Coenzyme A + LPA(i-22:0/0:0); catalysed by Glycerol-3-phosphate acyltransferase 1, mitochondrial (GPAM)
3. LPA(i-22:0/0:0) + Isooctadecanoyl-CoA => Coenzyme A + PA(i-22:0/i-18:0); catalysed by 1-acyl-sn-glycerol-3-phosphate acyltransferase alpha (AGPAT1)
4. PA(i-22:0/i-18:0) + Water => DG(i-22:0/i-18:0/0:0) + Phosphate; catalysed by Phosphatidate phosphatase LPIN1 (LPIN1)
5. Anteisopentacosanoyl-CoA + DG(i-22:0/i-18:0/0:0) => Coenzyme A + TG(i-22:0/i-18:0/a-25:0); catalysed by Diacylglycerol O-acyltransferase 1 (DGAT1)

Linked pathways
Glycolysis via Dihydroxyacetone phosphate

Proteins
Glycerol-3-phosphate acyltransferase 1, mitochondrial (GPAM, Q9HCL2); Glycerol-3-phosphate dehydrogenase [NAD(+)], cytoplasmic (GPD1, P21695); 1-acyl-sn-glycerol-3-phosphate acyltransferase alpha (AGPAT1, Q99943); Diacylglycerol O-acyltransferase 1 (DGAT1, O75907); Phosphatidate phosphatase LPIN1 (LPIN1, Q14693)

Metabolites
Anteisopentacosanoyl-CoA; Coenzyme A; DG(i-22:0/i-18:0/0:0); Dihydroxyacetone phosphate; Glycerol 3-phosphate; Hydrogen Ion; Isodocosanoyl-CoA; Isooctadecanoyl-CoA; LPA(i-22:0/0:0); NAD; NADH; PA(i-22:0/i-18:0); Phosphate; TG(i-22:0/i-18:0/a-25:0); Water

References
PMID 18238778, PMID 21873652, PMID 16214399, PMID 8944226, PMID 24549054, PMID 7772607, PMID 14702039, PMID 17974005